A KEGG organism pathway
Organism: Mycobacterium simiae (Prokaryotes > Bacteria > Actinomycetota > Mycobacterium) (part 3 of 3)
The steps and any description are KEGG's general ones. This genome's genes are matched to them by orthology.

## Further reactions
* sn-Glycerol 3-phosphate <=> 1-Acyl-sn-glycerol 3-phosphate. sn-Glycerol 3-phosphate + Acyl-CoA <=> 1-Acyl-sn-glycerol 3-phosphate + CoA (R00851, EC 2.3.1.15). Catalysed by glycerol-3-phosphate O-acyltransferase: plsB1 (MSIM_01320), plsB (MSIM_41450).
* D-Ribulose 5-phosphate <=> D-Xylulose 5-phosphate (R01529, EC 5.1.3.1). Catalysed by ribulose-phosphate 3-epimerase: rpe (MSIM_02620).
* 2-Polyprenyl-6-methoxy-1,4-benzoquinone <=> 2-Polyprenyl-3-methyl-6-methoxy-1,4-benzoquinone. 2-Polyprenyl-6-methoxy-1,4-benzoquinone + S-Adenosyl-L-methionine <=> 2-Polyprenyl-3-methyl-6-methoxy-1,4-benzoquinone + S-Adenosyl-L-homocysteine (R08774). Catalysed by demethylmenaquinone methyltransferase / 2-methoxy-6-polyprenyl-1,4-benzoquinol methylase: menG.
* D-Fructose 6-phosphate <=> D-Fructose 1,6-bisphosphate. ATP + D-Fructose 6-phosphate <=> ADP + D-Fructose 1,6-bisphosphate (R00756, EC 2.7.1.11). Catalysed by ATP-dependent phosphofructokinase / diphosphate-dependent phosphofructokinase: pfkA (MSIM_08380).
* D-Fructose 1,6-bisphosphate <=> Glycerone phosphate + D-Glyceraldehyde 3-phosphate (R01068, EC 4.1.2.13). Catalysed by fructose-bisphosphate aldolase, class I: MSIM_23370; fructose-bisphosphate aldolase, class II: fba (MSIM_18880).
* D-Glyceraldehyde 3-phosphate <=> Glycerone phosphate (R01015, EC 5.3.1.1). Catalysed by triosephosphate isomerase (TIM): tpiA (MSIM_02390).
* D-Glyceraldehyde 3-phosphate <=> 3-Phospho-D-glyceroyl phosphate. D-Glyceraldehyde 3-phosphate + Orthophosphate + NAD+ <=> 3-Phospho-D-glyceroyl phosphate + NADH + H+ (R01061, EC 1.2.1.12). Catalysed by glyceraldehyde 3-phosphate dehydrogenase (phosphorylating): gap (MSIM_02410).
* D-Glyceraldehyde 3-phosphate + D-Fructose 6-phosphate <=> D-Erythrose 4-phosphate + D-Xylulose 5-phosphate. D-Fructose 6-phosphate + D-Glyceraldehyde 3-phosphate <=> D-Erythrose 4-phosphate + D-Xylulose 5-phosphate (R01067, EC 2.2.1.1). Catalysed by transketolase: tkt (MSIM_02300).
* D-Glyceraldehyde 3-phosphate + Sedoheptulose 7-phosphate <=> D-Xylulose 5-phosphate + D-Ribose 5-phosphate. Sedoheptulose 7-phosphate + D-Glyceraldehyde 3-phosphate <=> D-Ribose 5-phosphate + D-Xylulose 5-phosphate (R01641, EC 2.2.1.1). Catalysed by transketolase: tkt.
* D-Ribose 5-phosphate <=> 5-Phospho-alpha-D-ribose 1-diphosphate. ATP + D-Ribose 5-phosphate <=> AMP + 5-Phospho-alpha-D-ribose 1-diphosphate (R01049, EC 2.7.6.1). Catalysed by ribose-phosphate pyrophosphokinase: prs (MSIM_36670).
* D-Ribose 5-phosphate <=> D-Ribulose 5-phosphate (R01056, EC 5.3.1.6). Catalysed by ribose 5-phosphate isomerase B: rpiB (MSIM_41630).
* D-Glyceraldehyde 3-phosphate + Sedoheptulose 7-phosphate <=> D-Erythrose 4-phosphate + D-Fructose 6-phosphate. Sedoheptulose 7-phosphate + D-Glyceraldehyde 3-phosphate <=> D-Erythrose 4-phosphate + D-Fructose 6-phosphate (R08575, EC 2.2.1.2). Catalysed by transaldolase: tal_1 (MSIM_02310), tal_2 (MSIM_33410).
* D-Fructose 6-phosphate <=> D-Fructose 1,6-bisphosphate. D-Fructose 1,6-bisphosphate + H2O <=> D-Fructose 6-phosphate + Orthophosphate (R00762, EC 3.1.3.11). Catalysed by fructose-1,6-bisphosphatase II: glpX (MSIM_37350); fructose-bisphosphatase: gpm2 (MSIM_12270).
* D-Fructose 6-phosphate <=> D-Fructose 1,6-bisphosphate. Diphosphate + D-Fructose 6-phosphate <=> Orthophosphate + D-Fructose 1,6-bisphosphate (R00764, EC 2.7.1.90). Catalysed by ATP-dependent phosphofructokinase / diphosphate-dependent phosphofructokinase: pfkA.
* 2-Oxoadipate <=> Glutaryl-CoA. 2-Oxoadipate + CoA + NAD+ <=> Glutaryl-CoA + CO2 + NADH + H+ (R01933, EC 1.2.1.-). Catalysed by dihydrolipoyl dehydrogenase: lpdC.
* Glutaryl-CoA <=> Crotonoyl-CoA. Glutaryl-CoA + Electron-transferring flavoprotein <=> Crotonoyl-CoA + Reduced electron-transferring flavoprotein + CO2 (R02488, EC 1.3.8.6). Catalysed by glutaryl-CoA dehydrogenase: fadE7 (MSIM_18720).
* Cephalosporin C <=> (7R)-7-(5-Carboxy-5-oxopentanoyl)aminocephalosporinate. Cephalosporin C + H2O + Oxygen <=> (7R)-7-(5-Carboxy-5-oxopentanoyl)aminocephalosporinate + Ammonia + Hydrogen peroxide (R07400, EC 1.4.3.3). Catalysed by D-amino-acid oxidase: aao_1 (MSIM_40750), aao_2 (MSIM_50640).
* Indole <=> L-Tryptophan. L-Serine + Indole <=> L-Tryptophan + H2O (R00674, EC 4.2.1.20). Catalysed by tryptophan synthase alpha chain: trpA; tryptophan synthase beta chain: trpB_1; tryptophan synthase beta chain: trpB_2.
* L-Arginine <=> L-Citrulline. L-Arginine + H2O <=> L-Citrulline + Ammonia (R00552, EC 3.5.3.6). Catalysed by arginine deiminase: arcA (MSIM_36110).
* L-Arginine <=> Agmatine. L-Arginine <=> Agmatine + CO2 (R00566, EC 4.1.1.19). Catalysed by arginine decarboxylase: MSIM_11720.
* Agmatine <=> Putrescine. Agmatine + H2O <=> Putrescine + Urea (R01157, EC 3.5.3.11). Catalysed by agmatinase: MSIM_51600.
* Propanoyl-CoA <=> (S)-Methylmalonyl-CoA. ATP + Propanoyl-CoA + HCO3- <=> ADP + Orthophosphate + (S)-Methylmalonyl-CoA (R01859, EC 6.4.1.3). Catalysed by acetyl-CoA/propionyl-CoA/long-chain acyl-CoA carboxylase, biotin carboxylase, biotin carboxyl carrier protein: MSIM_13640; acetyl-CoA/propionyl-CoA carboxylase carboxyl transferase subunit: accD6; propionyl-CoA/long-chain acyl-CoA carboxylase carboxyl transferase subunit: accD5 (MSIM_13590); acyl-CoA carboxylase epsilon subunit: MSIM_13600.
* Prephenate <=> 3-(4-Hydroxyphenyl)pyruvate. Prephenate + NAD+ <=> 3-(4-Hydroxyphenyl)pyruvate + CO2 + NADH + H+ (R01728, EC 1.3.1.12). Catalysed by prephenate dehydrogenase: tyrA (MSIM_26550).
* Isocitrate <=> Oxalosuccinate. Isocitrate + NADP+ <=> Oxalosuccinate + NADPH + H+ (R01899, EC 1.1.1.42). Catalysed by isocitrate dehydrogenase: icd2 (MSIM_14170).
* Oxalosuccinate <=> 2-Oxoglutarate. Oxalosuccinate <=> 2-Oxoglutarate + CO2 (R00268, EC 1.1.1.42). Catalysed by isocitrate dehydrogenase: icd2.
* (S)-Malate <=> Oxaloacetate. (S)-Malate + Quinone <=> Oxaloacetate + Hydroquinone (R00361, EC 1.1.5.4). Catalysed by malate dehydrogenase (quinone): mqo (MSIM_06450).
* (S)-Malate <=> Fumarate. (S)-Malate <=> Fumarate + H2O (R01082, EC 4.2.1.2). Catalysed by fumarate hydratase, class II: fumC (MSIM_37340).
* D-Glucose 1-phosphate <=> alpha-D-Glucose 6-phosphate (R00959, EC 5.4.2.2). Catalysed by phosphoglucomutase: pgmA (MSIM_09910).
* alpha-D-Glucose 6-phosphate <=> beta-D-Glucose 6-phosphate (R02739, EC 5.3.1.9). Catalysed by glucose-6-phosphate isomerase: pgi (MSIM_34670).
* beta-D-Glucose 6-phosphate <=> D-Glucono-1,5-lactone 6-phosphate. beta-D-Glucose 6-phosphate + NADP+ <=> D-Glucono-1,5-lactone 6-phosphate + NADPH + H+ (R02736, EC 1.1.1.363, 1.1.1.49). Catalysed by glucose-6-phosphate 1-dehydrogenase: zwf2 (MSIM_02320), zwf1 (MSIM_37580), zwf (MSIM_49840).
* D-Glucono-1,5-lactone 6-phosphate <=> 6-Phospho-D-gluconate. D-Glucono-1,5-lactone 6-phosphate + H2O <=> 6-Phospho-D-gluconate (R02035, EC 3.1.1.31). Catalysed by 6-phosphogluconolactonase: pgl (MSIM_02340).
* 6-Phospho-D-gluconate <=> D-Ribulose 5-phosphate. 6-Phospho-D-gluconate + NADP+ <=> D-Ribulose 5-phosphate + CO2 + NADPH + H+ (R01528, EC 1.1.1.44). Catalysed by 6-phosphogluconate dehydrogenase: gnd2 (MSIM_37590), gnd (MSIM_51680).
* 6-Phospho-D-gluconate <=> D-Ribulose 5-phosphate. 6-Phospho-D-gluconate + NAD+ <=> D-Ribulose 5-phosphate + CO2 + NADH + H+ (R10221, EC 1.1.1.343). Catalysed by 6-phosphogluconate dehydrogenase: gnd2, gnd.
* beta-D-Glucose 6-phosphate <=> D-Glucono-1,5-lactone 6-phosphate. beta-D-Glucose 6-phosphate + NAD+ <=> D-Glucono-1,5-lactone 6-phosphate + NADH + H+ (R10907, EC 1.1.1.363). Catalysed by glucose-6-phosphate 1-dehydrogenase: zwf2, zwf1, zwf.
* alpha-D-Glucose 6-phosphate <=> beta-D-Fructose 6-phosphate (R02740, EC 5.3.1.9). Catalysed by glucose-6-phosphate isomerase: pgi.
* alpha-D-Glucose 6-phosphate <=> D-Fructose 6-phosphate (R13199, EC 5.3.1.9). Catalysed by glucose-6-phosphate isomerase: pgi.
* D-Glucose 1-phosphate <=> D-Glucose 6-phosphate (R08639, EC 5.4.2.2). Catalysed by phosphoglucomutase: pgmA.
* D-Glucose 6-phosphate <=> D-Glucose. ATP + D-Glucose <=> ADP + D-Glucose 6-phosphate (R00299, EC 2.7.1.2). Catalysed by glucokinase: MSIM_16360.
* D-Glucono-1,5-lactone <=> D-Gluconic acid. D-Glucono-1,5-lactone + H2O <=> D-Gluconic acid (R01519, EC 3.1.1.17). Catalysed by gluconolactonase: MSIM_34020.
* D-Gluconic acid <=> 6-Phospho-D-gluconate. ATP + D-Gluconic acid <=> ADP + 6-Phospho-D-gluconate (R01737, EC 2.7.1.12). Catalysed by gluconokinase: aroK_2 (MSIM_47880).
* D-Glucose 6-phosphate <=> D-Fructose 6-phosphate (R00771, EC 5.3.1.9). Catalysed by glucose-6-phosphate isomerase: pgi.
* D-Glucose 6-phosphate <=> 1D-myo-Inositol 3-phosphate (R07324, EC 5.5.1.4). Catalysed by myo-inositol-1-phosphate synthase: MSIM_24360.
* 1D-myo-Inositol 3-phosphate <=> myo-Inositol. 1D-myo-Inositol 3-phosphate + H2O <=> myo-Inositol + Orthophosphate (R01187, EC 3.1.3.25). Catalysed by myo-inositol-1(or 4)-monophosphatase: impA (MSIM_00960), suhB (MSIM_04980), MSIM_24190.
* Starch <=> D-Glucose 1-phosphate. Starch + Orthophosphate <=> Amylose + D-Glucose 1-phosphate (R02111, EC 2.4.1.1). Catalysed by glycogen phosphorylase: MSIM_09670, glgP (MSIM_39930); 4-alpha-glucanotransferase: malQ_1 (MSIM_46930), malQ_2 (MSIM_52220).
* Starch <=> Maltose + Dextrin. Starch <=> Dextrin + Maltose (R02112, EC 3.2.1.1, 3.2.1.133). Catalysed by cyclomaltodextrinase / maltogenic alpha-amylase / neopullulanase: MSIM_51160; maltose alpha-D-glucosyltransferase / alpha-amylase: treS (MSIM_22150).
* Maltodextrin <=> Maltose. Maltodextrin + H2O <=> Maltose (R11262, EC 3.2.1.1, 3.2.1.133). Catalysed by cyclomaltodextrinase / maltogenic alpha-amylase / neopullulanase: MSIM_51160; maltose alpha-D-glucosyltransferase / alpha-amylase: treS.
* alpha,alpha-Trehalose <=> D-Glucose. alpha,alpha-Trehalose + H2O <=> 2 D-Glucose (R00010, EC 3.2.1.28). Catalysed by alpha,alpha-trehalase: MSIM_42340.
* L-Homoserine <=> O-Succinyl-L-homoserine. Succinyl-CoA + L-Homoserine <=> CoA + O-Succinyl-L-homoserine (R01777, EC 2.3.1.46). Catalysed by homoserine O-acetyltransferase/O-succinyltransferase: metX (MSIM_14190), MSIM_39570.
* O-Succinyl-L-homoserine <=> Succinate + L-Cystathionine. O-Succinyl-L-homoserine + L-Cysteine <=> L-Cystathionine + Succinate (R03260, EC 2.5.1.48). Catalysed by cystathionine gamma-synthase: metB (MSIM_37140).
* Succinate <=> Succinyl-CoA. ATP + Succinate + CoA <=> ADP + Orthophosphate + Succinyl-CoA (R00405, EC 6.2.1.5). Catalysed by succinyl-CoA synthetase alpha subunit: MSIM_08940, MSIM_34740; succinyl-CoA synthetase beta subunit: sucC_1 (MSIM_08950), sucC_2 (MSIM_34730).
* Succinate <=> Fumarate. Quinone + Succinate <=> Hydroquinone + Fumarate (R02164, EC 1.3.5.1). Catalysed by succinate dehydrogenase flavoprotein subunit: sdhA (MSIM_14020), MSIM_20190; succinate dehydrogenase iron-sulfur subunit: sdhB (MSIM_14030), MSIM_20200; succinate dehydrogenase cytochrome b subunit: sdhC (MSIM_14000); succinate dehydrogenase membrane anchor subunit: sdhD (MSIM_14010).
* L-Threonine <=> 2-Oxobutanoate. L-Threonine <=> 2-Oxobutanoate + Ammonia (R00996, EC 4.3.1.19). Catalysed by threonine dehydratase: ilvA.
* gamma-Carotene <=> Chlorobactene. gamma-Carotene + 2 Acceptor <=> Chlorobactene + 2 Reduced acceptor (R07541, EC 1.3.99.39). Catalysed by carotenoid phi-ring synthase / carotenoid chi-ring synthase: MSIM_08660.
* beta-Citronellol <=> (R)-(+)-Citronellal. beta-Citronellol + NAD+ <=> (R)-(+)-Citronellal + NADH + H+ (R10125, EC 1.1.1.-). Catalysed by citronellol/citronellal dehydrogenase: MSIM_09610, MSIM_12380.
* Penicillin <=> Penicilloic acid. Penicillin + H2O <=> Penicilloic acid (R06363, EC 3.5.2.6). Catalysed by beta-lactamase class A: MSIM_05860.
* Fe-coproporphyrin III <=> Coproporphyrin III. Fe-coproporphyrin III + 2 H+ <=> Coproporphyrin III + Fe2+ (R11329, EC 4.99.1.9). Catalysed by protoporphyrin/coproporphyrin ferrochelatase: hemH.
* Aminofructose 6-phosphate <=> Iminoerythrose 4-phosphate. Aminofructose 6-phosphate + D-Ribose 5-phosphate <=> Iminoerythrose 4-phosphate + Sedoheptulose 7-phosphate (R06590, EC 2.2.1.1). Catalysed by transketolase: tkt.
* AMP <=> ADP. ATP + AMP <=> 2 ADP (R00127, EC 2.7.4.3). Catalysed by adenylate kinase: adk (MSIM_15540).
* IMP <=> 1-(5'-Phosphoribosyl)-5-formamido-4-imidazolecarboxamide. IMP + H2O <=> 1-(5'-Phosphoribosyl)-5-formamido-4-imidazolecarboxamide (R01127, EC 3.5.4.10). Catalysed by phosphoribosylaminoimidazolecarboxamide formyltransferase / IMP cyclohydrolase: purH (MSIM_34800).
* IMP <=> Xanthosine 5'-phosphate. IMP + NAD+ + H2O <=> Xanthosine 5'-phosphate + NADH + H+ (R01130, EC 1.1.1.205). Catalysed by IMP dehydrogenase: guaB3 (MSIM_14620), guaB (MSIM_14630).
* Xanthosine 5'-phosphate <=> Xanthine. Xanthosine 5'-phosphate + Diphosphate <=> Xanthine + 5-Phospho-alpha-D-ribose 1-diphosphate (R02142, EC 2.4.2.8). Catalysed by hypoxanthine phosphoribosyltransferase: hpt (MSIM_28400).
* Xanthosine <=> Xanthine. Xanthosine + H2O <=> Xanthine + D-Ribose (R02143, EC 3.2.2.1). Catalysed by purine nucleosidase: MSIM_14490.
* Xanthosine <=> Xanthine. Xanthosine + Orthophosphate <=> Xanthine + alpha-D-Ribose 1-phosphate (R02297, EC 2.4.2.1). Catalysed by purine-nucleoside phosphorylase: punA (MSIM_13850).
* L-Asparagine <=> L-Aspartate. L-Asparagine + H2O <=> L-Aspartate + Ammonia (R00485, EC 3.5.1.1). Catalysed by L-asparaginase: ansA (MSIM_01440).
* Sulfate <=> Adenylyl sulfate. ATP + Sulfate <=> Diphosphate + Adenylyl sulfate (R00529, EC 2.7.7.4). Catalysed by bifunctional enzyme CysN/CysC: MSIM_38360, cysNC (MSIM_39440); sulfate adenylyltransferase subunit 2: MSIM_38370, cysD (MSIM_39430).
* L-Asparagine <=> L-Aspartate. ATP + L-Aspartate + L-Glutamine + H2O <=> AMP + Diphosphate + L-Asparagine + L-Glutamate (R00578, EC 6.3.5.4). Catalysed by asparagine synthase (glutamine-hydrolysing): asnB_1 (MSIM_44110), asnB_2 (MSIM_45830).
* Ethanol <=> Acetaldehyde. Ethanol + NADP+ <=> Acetaldehyde + NADPH + H+ (R00746, EC 1.1.1.2). Catalysed by alcohol dehydrogenase (NADP+): adhC (MSIM_08880).
* Ethanol <=> Acetaldehyde. Ethanol + NAD+ <=> Acetaldehyde + NADH + H+ (R00754, EC 1.1.1.1). Catalysed by S-(hydroxymethyl)glutathione dehydrogenase / alcohol dehydrogenase: adhB (MSIM_30180); alcohol dehydrogenase, propanol-preferring: MSIM_09660, adhA (MSIM_51380).
* 5-Phosphoribosylamine <=> 5-Phospho-alpha-D-ribose 1-diphosphate. 5-Phosphoribosylamine + Diphosphate + L-Glutamate <=> L-Glutamine + 5-Phospho-alpha-D-ribose 1-diphosphate + H2O (R01072, EC 2.4.2.14). Catalysed by amidophosphoribosyltransferase: purF (MSIM_30870).
* L-Leucine <=> 4-Methyl-2-oxopentanoate. L-Leucine + 2-Oxoglutarate <=> 4-Methyl-2-oxopentanoate + L-Glutamate (R01090, EC 2.6.1.42). Catalysed by branched-chain amino acid aminotransferase: ilvE.
* Butanoyl-CoA <=> Crotonoyl-CoA. Butanoyl-CoA + FAD <=> FADH2 + Crotonoyl-CoA (R01175, EC 1.3.3.6, 1.3.8.7). Catalysed by acyl-CoA oxidase: MSIM_43200; acyl-CoA dehydrogenase: MSIM_09570, fadE23 (MSIM_10820), MSIM_10910, fadE4 (MSIM_20430), fadE2 (MSIM_21710), fadE1 (MSIM_22060), MSIM_23390, MSIM_24700, MSIM_26430, MSIM_31940, fadE13 (MSIM_34890).
* alpha-D-Glucose <=> beta-D-Glucose (R01602, EC 5.1.3.3). Catalysed by aldose 1-epimerase: MSIM_19140.
* beta-D-Glucose <=> beta-D-Glucose 6-phosphate. ATP + beta-D-Glucose <=> ADP + beta-D-Glucose 6-phosphate (R01600, EC 2.7.1.2). Catalysed by glucokinase: MSIM_16360.
* beta-D-Glucose <=> beta-D-Glucose 6-phosphate. Polyphosphate + beta-D-Glucose <=> Polyphosphate + beta-D-Glucose 6-phosphate (R02187, EC 2.7.1.63). Catalysed by polyphosphate glucokinase: ppgK (MSIM_04990).
* Apo-[acyl-carrier protein] <=> Acyl-carrier protein. CoA + Apo-[acyl-carrier protein] <=> Adenosine 3',5'-bisphosphate + Acyl-carrier protein (R01625, EC 2.7.8.7). Catalysed by holo-[acyl-carrier protein] synthase: acpS (MSIM_41000); enterobactin synthetase component D / holo-[acyl-carrier protein] synthase: MSIM_05990.
* alpha-D-Glucose <=> alpha-D-Glucose 6-phosphate. ATP + alpha-D-Glucose <=> ADP + alpha-D-Glucose 6-phosphate (R01786, EC 2.7.1.2). Catalysed by glucokinase: MSIM_16360.
* (S)-3-Hydroxybutanoyl-CoA <=> Acetoacetyl-CoA. (S)-3-Hydroxybutanoyl-CoA + NAD+ <=> Acetoacetyl-CoA + NADH + H+ (R01975, EC 1.1.1.35). Catalysed by 3-hydroxyacyl-CoA dehydrogenase / enoyl-CoA hydratase / 3-hydroxybutyryl-CoA epimerase: fadB (MSIM_32650).
* alpha-D-Glucose <=> alpha-D-Glucose 6-phosphate. Polyphosphate + alpha-D-Glucose <=> Polyphosphate + alpha-D-Glucose 6-phosphate (R02189, EC 2.7.1.63). Catalysed by polyphosphate glucokinase: ppgK.
* N-Acetylornithine <=> N-Acetyl-L-glutamate 5-semialdehyde. N-Acetylornithine + 2-Oxoglutarate <=> N-Acetyl-L-glutamate 5-semialdehyde + L-Glutamate (R02283, EC 2.6.1.11). Catalysed by acetylornithine/N-succinyldiaminopimelate aminotransferase: argD (MSIM_00250).
* Prunasin <=> Mandelonitrile. Prunasin + H2O <=> Mandelonitrile + D-Glucose (R02558, EC 3.2.1.21). Catalysed by beta-glucosidase: bglS.
* Long-chain acyl-CoA <=> Long-chain alcohol. Long-chain acyl-CoA + 2 NADPH + 2 H+ <=> Long-chain alcohol + 2 NADP+ + CoA (R10104, EC 1.2.1.84). Catalysed by alcohol-forming fatty acyl-CoA reductase: acrA1 (MSIM_14480).
* Long-chain alcohol <=> Wax ester. Long-chain acyl-CoA + Long-chain alcohol <=> CoA + Wax ester (R13459, EC 2.3.1.75). Catalysed by wax synthase / diacylglycerol O-acyltransferase: MSIM_00480, MSIM_02460, tgs3, MSIM_14440, MSIM_20580, tgs2, MSIM_30600, MSIM_41430, MSIM_45450.
* (R,R)-Butane-2,3-diol <=> (R)-Acetoin. (R,R)-Butane-2,3-diol + NAD+ <=> (R)-Acetoin + NADH + H+ (R02946, EC 1.1.1.4). Catalysed by meso-butanediol dehydrogenase / (S,S)-butanediol dehydrogenase / diacetyl reductase: MSIM_36640.
* Prunasin <=> Amygdalin. Prunasin + D-Glucose <=> Amygdalin + H2O (R02985, EC 3.2.1.21). Catalysed by beta-glucosidase: bglS.
* (S)-3-Hydroxybutanoyl-CoA <=> Crotonoyl-CoA. (S)-3-Hydroxybutanoyl-CoA <=> Crotonoyl-CoA + H2O (R03026, EC 4.2.1.17). Catalysed by enoyl-CoA hydratase: echA12 (MSIM_02110), echA17 (MSIM_08820), echA8 (MSIM_37060), echA14 (MSIM_41350); 3-hydroxyacyl-CoA dehydrogenase / enoyl-CoA hydratase / 3-hydroxybutyryl-CoA epimerase: fadB.
* (S)-2-Methylbutanoyl-CoA <=> 2-Methylbut-2-enoyl-CoA. (S)-2-Methylbutanoyl-CoA + Acceptor <=> 2-Methylbut-2-enoyl-CoA + Reduced acceptor (R03172, EC 1.3.8.5, 1.3.8.7). Catalysed by acyl-CoA dehydrogenase: MSIM_09570, fadE23, MSIM_10910, fadE4, fadE2, fadE1, MSIM_23390, MSIM_24700, MSIM_26430, MSIM_31940, fadE13; short-chain 2-methylacyl-CoA dehydrogenase: fadE19 (MSIM_41300).
* (S,S)-Butane-2,3-diol <=> (S)-Acetoin. (S,S)-Butane-2,3-diol + NAD+ <=> (S)-Acetoin + NADH + H+ (R03707, EC 1.1.1.76). Catalysed by meso-butanediol dehydrogenase / (S,S)-butanediol dehydrogenase / diacetyl reductase: MSIM_36640; meso-butanediol dehydrogenase / (S,S)-butanediol dehydrogenase / diacetyl reductase: MSIM_53270.
* 5-Phosphoribosylamine <=> 5'-Phosphoribosylglycinamide. ATP + 5-Phosphoribosylamine + Glycine <=> ADP + Orthophosphate + 5'-Phosphoribosylglycinamide (R04144, EC 6.3.4.13). Catalysed by phosphoribosylamine---glycine ligase: purD (MSIM_30400).
* 5'-Phosphoribosylglycinamide <=> 5'-Phosphoribosyl-N-formylglycinamide. 10-Formyltetrahydrofolate + 5'-Phosphoribosylglycinamide <=> Tetrahydrofolate + 5'-Phosphoribosyl-N-formylglycinamide (R04325, EC 2.1.2.2). Catalysed by phosphoribosylglycinamide formyltransferase 1: purN (MSIM_34790).
* 5'-Phosphoribosyl-N-formylglycinamide <=> 2-(Formamido)-N1-(5'-phosphoribosyl)acetamidine. ATP + 5'-Phosphoribosyl-N-formylglycinamide + L-Glutamine + H2O <=> ADP + Orthophosphate + 2-(Formamido)-N1-(5'-phosphoribosyl)acetamidine + L-Glutamate (R04463, EC 6.3.5.3). Catalysed by phosphoribosylformylglycinamidine synthase subunit PurS: purS (MSIM_30580); phosphoribosylformylglycinamidine synthase subunit PurQ / glutaminase: purQ; phosphoribosylformylglycinamidine synthase subunit PurL: purL (MSIM_30840).
* 2-(Formamido)-N1-(5'-phosphoribosyl)acetamidine <=> Aminoimidazole ribotide. ATP + 2-(Formamido)-N1-(5'-phosphoribosyl)acetamidine <=> ADP + Orthophosphate + Aminoimidazole ribotide (R04208, EC 6.3.3.1). Catalysed by phosphoribosylformylglycinamidine cyclo-ligase: purM (MSIM_30880).
* Aminoimidazole ribotide <=> 5-Carboxyamino-1-(5-phospho-D-ribosyl)imidazole. ATP + Aminoimidazole ribotide + HCO3- <=> ADP + Orthophosphate + 5-Carboxyamino-1-(5-phospho-D-ribosyl)imidazole (R07404, EC 6.3.4.18). Catalysed by 5-(carboxyamino)imidazole ribonucleotide synthase: purK (MSIM_13540).
* 5-Carboxyamino-1-(5-phospho-D-ribosyl)imidazole <=> 1-(5-Phospho-D-ribosyl)-5-amino-4-imidazolecarboxylate (R07405, EC 5.4.99.18). Catalysed by 5-(carboxyamino)imidazole ribonucleotide mutase: purE (MSIM_13530).
* 1-(5-Phospho-D-ribosyl)-5-amino-4-imidazolecarboxylate <=> 1-(5'-Phosphoribosyl)-5-amino-4-(N-succinocarboxamide)-imidazole. ATP + 1-(5-Phospho-D-ribosyl)-5-amino-4-imidazolecarboxylate + L-Aspartate <=> ADP + Orthophosphate + 1-(5'-Phosphoribosyl)-5-amino-4-(N-succinocarboxamide)-imidazole (R04591, EC 6.3.2.6). Catalysed by phosphoribosylaminoimidazole-succinocarboxamide synthase: purC (MSIM_30480).
* 1-(5'-Phosphoribosyl)-5-amino-4-(N-succinocarboxamide)-imidazole <=> 1-(5'-Phosphoribosyl)-5-amino-4-imidazolecarboxamide. 1-(5'-Phosphoribosyl)-5-amino-4-(N-succinocarboxamide)-imidazole <=> Fumarate + 1-(5'-Phosphoribosyl)-5-amino-4-imidazolecarboxamide (R04559, EC 4.3.2.2). Catalysed by adenylosuccinate lyase: purB (MSIM_30450).
* 1-(5'-Phosphoribosyl)-5-amino-4-imidazolecarboxamide <=> 1-(5'-Phosphoribosyl)-5-formamido-4-imidazolecarboxamide. 10-Formyltetrahydrofolate + 1-(5'-Phosphoribosyl)-5-amino-4-imidazolecarboxamide <=> Tetrahydrofolate + 1-(5'-Phosphoribosyl)-5-formamido-4-imidazolecarboxamide (R04560, EC 2.1.2.3). Catalysed by phosphoribosylaminoimidazolecarboxamide formyltransferase / IMP cyclohydrolase: purH.
* 5'-Phosphoribosylglycinamide <=> 5'-Phosphoribosyl-N-formylglycinamide. Formate + ATP + 5'-Phosphoribosylglycinamide <=> ADP + Orthophosphate + 5'-Phosphoribosyl-N-formylglycinamide (R06974, EC 6.3.1.21). Catalysed by phosphoribosylglycinamide formyltransferase 2: purT (MSIM_18800).
* (2S,3S)-3-Hydroxy-2-methylbutanoyl-CoA <=> 2-Methylacetoacetyl-CoA. (2S,3S)-3-Hydroxy-2-methylbutanoyl-CoA + NAD+ <=> 2-Methylacetoacetyl-CoA + NADH + H+ (R04203, EC 1.1.1.35). Catalysed by 3-hydroxyacyl-CoA dehydrogenase / enoyl-CoA hydratase / 3-hydroxybutyryl-CoA epimerase: fadB.
* (2S,3S)-3-Hydroxy-2-methylbutanoyl-CoA <=> 2-Methylbut-2-enoyl-CoA. (2S,3S)-3-Hydroxy-2-methylbutanoyl-CoA <=> 2-Methylbut-2-enoyl-CoA + H2O (R04204, EC 4.2.1.17). Catalysed by enoyl-CoA hydratase: echA12, echA17, echA8, echA14; 3-hydroxyacyl-CoA dehydrogenase / enoyl-CoA hydratase / 3-hydroxybutyryl-CoA epimerase: fadB.
* 2-Octaprenyl-6-methoxy-1,4-benzoquinone <=> 2-Octaprenyl-3-methyl-6-methoxy-1,4-benzoquinone. 2-Octaprenyl-6-methoxy-1,4-benzoquinone + S-Adenosyl-L-methionine <=> 2-Octaprenyl-3-methyl-6-methoxy-1,4-benzoquinone + S-Adenosyl-L-homocysteine (R04990). Catalysed by demethylmenaquinone methyltransferase / 2-methoxy-6-polyprenyl-1,4-benzoquinol methylase: menG.
* 1,7-Dimethylxanthine <=> 5-Acetylamino-6-formylamino-3-methyluracil (R07940, EC 2.3.1.5). Catalysed by arylamine N-acetyltransferase: nat (MSIM_29140).
* dTDP-6-deoxy-beta-L-talose <=> dTDP-L-rhamnose (R10279, EC 5.1.3.25). Catalysed by dTDP-L-rhamnose 4-epimerase: MSIM_01840, galE3 (MSIM_17130).
* meso-2,3-Butanediol <=> (R)-Acetoin. meso-2,3-Butanediol + NAD+ <=> (R)-Acetoin + NADH + H+ (R10505, EC 1.1.1.-). Catalysed by meso-butanediol dehydrogenase / (S,S)-butanediol dehydrogenase / diacetyl reductase: MSIM_36640; meso-butanediol dehydrogenase / (S,S)-butanediol dehydrogenase / diacetyl reductase: MSIM_53270.
* Very-long-chain acyl-CoA <=> Very-long-chain alpha-carboxyacyl-CoA. ATP + Very-long-chain acyl-CoA + HCO3- <=> ADP + Orthophosphate + Very-long-chain alpha-carboxyacyl-CoA (R13256, EC 6.4.1.-). Catalysed by acetyl-CoA/propionyl-CoA/long-chain acyl-CoA carboxylase, biotin carboxylase, biotin carboxyl carrier protein: MSIM_13640; long-chain acyl-CoA carboxylase carboxyl transferase subunit: accD4 (MSIM_26000); propionyl-CoA/long-chain acyl-CoA carboxylase carboxyl transferase subunit: accD5; acyl-CoA carboxylase epsilon subunit: MSIM_13600.
* Bilirubin <=> Biliverdin. Bilirubin + Oxidised coenzyme F420-(gamma-Glu)n <=> Biliverdin + Reduced coenzyme F420-(gamma-Glu)n (R12481, EC 1.3.98.-). Catalysed by F420H(2)-dependent biliverdin reductase: MSIM_47470.
* Links Long-chain (3R)-3-hydroxyacyl-[acyl-carrier protein] and Long-chain trans-2-enoyl-[acyl-carrier protein]. Long-chain (3R)-3-hydroxyacyl-[acyl-carrier protein] <=> Long-chain trans-2-enoyl-[acyl-carrier protein] + H2O (R13260, EC 4.2.1.-). Catalysed by meromycolic acid (3R)-3-hydroxyacyl-[acyl-carrier protein] dehydratase HadA: MSIM_16550; meromycolic acid (3R)-3-hydroxyacyl-[acyl-carrier protein] dehydratase HadB: hadB; meromycolic acid (3R)-3-hydroxyacyl-[acyl-carrier protein] dehydratase HadAB: MSIM_23930.
* Links Very-long-chain (3R)-3-hydroxyacyl-[acyl-carrier protein] and Very-long-chain 3-oxoacyl-[acyl-carrier protein]. Very-long-chain (3R)-3-hydroxyacyl-[acyl-carrier protein] + NADP+ <=> Very-long-chain 3-oxoacyl-[acyl-carrier protein] + NADPH + H+ (R13263, EC 1.1.1.-). Catalysed by meromycolic acid 3-oxoacyl-[acyl-carrier protein] reductase: fabG_1.
* Links Very-long-chain (3R)-3-hydroxyacyl-[acyl-carrier protein] and Very-long-chain trans-2-enoyl-[acyl-carrier protein]. Very-long-chain (3R)-3-hydroxyacyl-[acyl-carrier protein] <=> Very-long-chain trans-2-enoyl-[acyl-carrier protein] + H2O (R13264, EC 4.2.1.-). Catalysed by meromycolic acid (3R)-3-hydroxyacyl-[acyl-carrier protein] dehydratase HadA: MSIM_16550; meromycolic acid (3R)-3-hydroxyacyl-[acyl-carrier protein] dehydratase HadB: hadB; meromycolic acid (3R)-3-hydroxyacyl-[acyl-carrier protein] dehydratase HadAB: MSIM_23930.
* Links Very-long-chain acyl-[acyl-carrier protein] and Very-long-chain trans-2-enoyl-[acyl-carrier protein]. Very-long-chain acyl-[acyl-carrier protein] + NAD+ <=> Very-long-chain trans-2-enoyl-[acyl-carrier protein] + NADH + H+ (R13265, EC 1.3.1.118). Catalysed by meromycolic acid enoyl-[acyl-carrier protein] reductase: inhA.
* Meromycolic acid <=> Meromycoloyl-[acp Pks13]. ATP + Meromycolic acid + Acyl-carrier protein <=> AMP + Diphosphate + Meromycoloyl-[acp Pks13] (R13274, EC 6.2.1.-). Catalysed by fatty acyl-AMP ligase FadD32: fadD32 (MSIM_25980).
* Trehalose mycolic-beta-ketoester <=> Trehalose monomycolate. Trehalose monomycolate + NADP+ <=> Trehalose mycolic-beta-ketoester + NADPH + H+ (R13276). Catalysed by mycolic acid reductase: MSIM_41220.
* Trehalose monomycolate <=> Trehalose dimycolate + alpha,alpha-Trehalose. 2 Trehalose monomycolate <=> alpha,alpha-Trehalose + Trehalose dimycolate (R13277, EC 2.3.1.122). Catalysed by diacylglycerol O-acyltransferase / trehalose O-mycolyltransferase / mycolyltransferase Ag85: fbpC, fbpA, fbpB.
* Trehalose dimycolate <=> Mycolic acid. Trehalose dimycolate + H2O <=> Mycolic acid + Trehalose monomycolate (R13279). Catalysed by trehalose dimycolate hydrolase: MSIM_13840; trehalose dimycolate hydrolase: MSIM_15160.
* UDP-glucose <=> D-Glucose 1-phosphate. UTP + D-Glucose 1-phosphate <=> Diphosphate + UDP-glucose (R00289, EC 2.7.7.9). Catalysed by UTP--glucose-1-phosphate uridylyltransferase: galU (MSIM_35000).
* UDP-glucose <=> Amylose. UDP-glucose + Amylose <=> UDP + Amylose (R00292, EC 2.4.1.11). Catalysed by glycogen synthase: MSIM_08570.
* D-Fructose <=> D-Fructose 6-phosphate. ATP + D-Fructose <=> ADP + D-Fructose 6-phosphate (R00760, EC 2.7.1.4). Catalysed by fructokinase: MSIM_34510.
* Sucrose <=> D-Fructose. Sucrose + H2O <=> D-Fructose + D-Glucose (R00801, EC 3.2.1.20). Catalysed by alpha-glucosidase: aglA (MSIM_41560).
* UDP-glucose <=> alpha,alpha'-Trehalose 6-phosphate. UDP-glucose + alpha-D-Glucose 6-phosphate <=> UDP + alpha,alpha'-Trehalose 6-phosphate (R02737, EC 2.4.1.15). Catalysed by trehalose 6-phosphate synthase: otsA (MSIM_29830).
* alpha,alpha'-Trehalose 6-phosphate <=> alpha,alpha-Trehalose. alpha,alpha'-Trehalose 6-phosphate + H2O <=> alpha,alpha-Trehalose + Orthophosphate (R02778, EC 3.1.3.12). Catalysed by trehalose 6-phosphate phosphatase: otsB (MSIM_14450).
* (S)-3-Methyl-2-oxopentanoic acid + Enzyme N6-(lipoyl)lysine <=> [Dihydrolipoyllysine-residue (2-methylpropanoyl)transferase] S-(2-methylbutanoyl)dihydrolipoyllysine + CO2 (R04225, EC 1.2.4.4). Catalysed by 2-oxoisovalerate dehydrogenase E1 component: bkdA (MSIM_34130).
* Prephytoene diphosphate <=> all-trans-Phytoene + Diphosphate (R07270, EC 2.5.1.32). Catalysed by 15-cis-phytoene synthase: MSIM_08620.
* Enzyme N6-(dihydrolipoyl)lysine + NAD+ <=> Enzyme N6-(lipoyl)lysine + NADH + H+ (R07618, EC 1.8.1.4). Catalysed by dihydrolipoyl dehydrogenase: lpdC.
* Long-chain acyl-[acyl-carrier protein] + NAD+ <=> Long-chain trans-2-enoyl-[acyl-carrier protein] + NADH + H+ (R13261, EC 1.3.1.118). Catalysed by meromycolic acid enoyl-[acyl-carrier protein] reductase: inhA.

## Other genes on the map
* ppdK (MSIM_37650): pyruvate, phosphate dikinase [K01006; EC 2.7.9.1]
* fabH (MSIM_17160): 3-oxoacyl-[acyl-carrier-protein] synthase 3 [K11608; EC 2.3.1.301]
* pks13 (MSIM_25990): polyketide synthase [K12437]

Name of this pathway: Biosynthesis of secondary metabolites - Mycobacterium simiae
KEGG pathway msim01110

## Modules complete in this genome
* Valine/isoleucine biosynthesis, pyruvate => valine / 2-oxobutanoate => isoleucine (M00019)
* Cysteine biosynthesis, serine => cysteine (M00021)
* C10-C20 isoprenoid biosynthesis, bacteria (M00364)
* C10-C20 isoprenoid biosynthesis, archaea (M00365)
* Histidine biosynthesis, PRPP => histidine (M00026)
* Glyoxylate cycle (M00012)
* Pantothenate biosynthesis, valine/L-aspartate => pantothenate (M00119)
* Threonine biosynthesis, aspartate => homoserine => threonine (M00018)
* C5 isoprenoid biosynthesis, non-mevalonate pathway (M00096)
* Lycopene biosynthesis, geranylgeranyl-PP => lycopene (M00097)
* Leucine biosynthesis, 2-oxoisovalerate => 2-oxoisocaproate (M00432)
* Siroheme biosynthesis, glutamyl-tRNA => siroheme (M00846)
* dTDP-L-Rha biosynthesis, Glc-1P => dTDP-L-Rha (M00793)
* Ergothioneine biosynthesis, bacteria, histidine => ergothioneine (M01062)
* Ornithine-ammonia cycle (M00978)
